Fatty acid biosynthesis in Lactobacillus delbrueckii subsp. bulgaricus
Subsystem of Lactobacillus delbrueckii subsp. bulgaricus strain DSM 20080 (Tjmoutinho/Lactobacillus), a genome-scale metabolic model of Lactobacillus delbrueckii subsp. bulgaricus. It holds 18 reactions and 4 genes.
The model file names no subsystems; reactions are grouped by the subsystem or pathway that their identifiers have in BiGG, VMH, KEGG or MetaCyc, so a group may be only a fragment of its pathway.

1. Dodecanoyl-[acyl-carrier protein]:malonyl-CoA C-acyltransferase(decarboxylating, oxoacyl- and enoyl-reducing), EC 1.3.1.9, 2.3.1.86
   NADH + 2 H+ + (2E)-Dodecenoyl-[acp] → NAD + Dodecanoyl-ACP  (cytosol)
   Genes: 1585_._24_._peg_._859

2. dodecanoyl-[acyl-carrier-protein]:malonyl-[acyl-carrier-protein] C-acyltransferase (decarboxylating), EC 2.3.1.179, 2.3.1.180, 2.3.1.41
   Dodecanoyl-ACP + Malonyl-acyl-carrierprotein- → CO2 + 3-oxotetradecanoyl-acp + ACP  (cytosol)
   Genes: 1585_._24_._peg_._849 and 1585_._24_._peg_._853

3. [Acyl-carrier-protein] acetyltransferase
   CoA + H+ + hexadecanoyl-acp ⇌ Palmitoyl-CoA + ACP  (cytosol)
   Genes: 1585_._24_._peg_._851

4. Malonyl-CoA:[acyl-carrier-protein] S-malonyltransferase, EC 2.3.1.39, 2.3.1.85, 2.3.1.86
   H+ + Malonyl-CoA + ACP ⇌ CoA + Malonyl-acyl-carrierprotein-  (cytosol)
   Genes: 1585_._24_._peg_._851

5. butyryl-[acyl-carrier protein]:malonyl-[acyl-carrier-protein] C-acyltransferase (decarboxylating), EC 2.3.1.179, 2.3.1.180, 2.3.1.41
   Butyryl-ACP + Malonyl-acyl-carrierprotein- → CO2 + 3-Oxohexanoyl-[acp] + ACP  (cytosol)
   Genes: 1585_._24_._peg_._849 and 1585_._24_._peg_._853

6. acetyl-CoA:[acyl-carrier-protein] S-acetyltransferase, EC 2.3.1.179, 2.3.1.180, 2.3.1.38
   Acetyl-CoA + ACP ⇌ CoA + Acetyl-ACP  (cytosol)
   Genes: 1585_._24_._peg_._849 and 1585_._24_._peg_._853

7. Acyl-[acyl-carrier-protein]:malonyl-[acyl-carrier-protein] C-acyltransferase (decarboxylating), EC 2.3.1.179, 2.3.1.180, 2.3.1.41
   Malonyl-acyl-carrierprotein- + Acetyl-ACP → CO2 + Acetoacetyl-ACP + ACP  (cytosol)
   Genes: 1585_._24_._peg_._849 and 1585_._24_._peg_._853

8. hexanoyl-[acyl-carrier protein]:malonyl-[acyl-carrier-protein] C-acyltransferase (decarboxylating), EC 2.3.1.179, 2.3.1.180, 2.3.1.41
   H+ + Hexanoyl-ACP + Malonyl-acyl-carrierprotein- → CO2 + 3-oxooctanoyl-acp + ACP  (cytosol)
   Genes: 1585_._24_._peg_._849 and 1585_._24_._peg_._853

9. Decanoyl-[acyl-carrier protein]:malonyl-[acyl-carrier-protein] C-acyltransferase (decarboxylating), EC 2.3.1.179, 2.3.1.180, 2.3.1.41
   Decanoyl-ACP + Malonyl-acyl-carrierprotein- → CO2 + 3-oxododecanoyl-acp + ACP  (cytosol)
   Genes: 1585_._24_._peg_._849 and 1585_._24_._peg_._853

10. Tetradecanoyl-[acyl-carrier protein]:malonyl-[acyl-carrier-protein] C-acyltransferase (decarboxylating), EC 2.3.1.179, 2.3.1.180, 2.3.1.41
   Myristoyl-ACP + Malonyl-acyl-carrierprotein- → CO2 + 3-oxohexadecanoyl-acp + ACP  (cytosol)
   Genes: 1585_._24_._peg_._849 and 1585_._24_._peg_._853

11. Octanoyl-[acyl-carrier protein]:malonyl-[acyl-carrier-protein] C-acyltransferase (decarboxylating), EC 2.3.1.179, 2.3.1.180, 2.3.1.41
   Octanoyl-ACP + Malonyl-acyl-carrierprotein- → CO2 + 3-oxodecanoyl-acp + ACP  (cytosol)
   Genes: 1585_._24_._peg_._849 and 1585_._24_._peg_._853

12. Decanoyl-[acyl-carrier protein]:malonyl-CoA C-acyltransferase(decarboxylating, oxoacyl- and enoyl-reducing), EC 1.3.1.9, 2.3.1.86
   NADH + 2 H+ + (2E)-Decenoyl-[acp] → NAD + Decanoyl-ACP  (cytosol)
   Genes: 1585_._24_._peg_._859

13. Butyryl-[acyl-carrier protein]:malonyl-CoA C-acyltransferase(decarboxylating, oxoacyl- and enoyl-reducing), EC 1.3.1.9, 2.3.1.86
   NADH + 2 H+ + But-2-enoyl-[acyl-carrier protein] → NAD + Butyryl-ACP  (cytosol)
   Genes: 1585_._24_._peg_._859

14. rxn07579, EC 1.3.1.-, 1.3.1.9
   NADH + H+ + (2E)-Octadecenoyl-[acp] ⇌ NAD + Stearoyl-[acyl-carrier protein]  (cytosol)
   Genes: 1585_._24_._peg_._859

15. Octanoyl-[acyl-carrier protein]:malonyl-CoA C-acyltransferase(decarboxylating, oxoacyl- and enoyl-reducing), EC 1.3.1.9, 2.3.1.86
   NADH + H+ + (2E)-Octenoyl-[acp] → NAD + Octanoyl-ACP  (cytosol)
   Genes: 1585_._24_._peg_._859

16. Hexadecanoyl-[acyl-carrier protein]:malonyl-CoA C-acyltransferase(decarboxylating, oxoacyl- and enoyl-reducing), EC 1.3.1.9, 2.3.1.86
   NADH + H+ + (2E)-Hexadecenoyl-[acp] → NAD + hexadecanoyl-acp  (cytosol)
   Genes: 1585_._24_._peg_._859

17. Tetradecanoyl-[acyl-carrier protein]:malonyl-CoA C-acyltransferase(decarboxylating, oxoacyl- and enoyl-reducing), EC 1.3.1.9, 2.3.1.86
   NADH + 2 H+ + (2E)-Tetradecenoyl-[acp] → NAD + Myristoyl-ACP  (cytosol)
   Genes: 1585_._24_._peg_._859

18. Hexanoyl-[acyl-carrier protein]:malonyl-CoA C-acyltransferase(decarboxylating, oxoacyl- and enoyl-reducing), EC 1.3.1.9, 2.3.1.86
   NADH + H+ + (2E)-Hexenoyl-[acp] → NAD + Hexanoyl-ACP  (cytosol)
   Genes: 1585_._24_._peg_._859

Genes: 1585_._24_._peg_._849, 1585_._24_._peg_._853, 1585_._24_._peg_._859, 1585_._24_._peg_._851